KBase model GCF_000219535.2: Starch and sucrose metabolism
Organism: Brevibacillus laterosporus LMG 15441
5 reactions and 4 genes.
The model file names no subsystems; reactions are grouped by the subsystem or pathway that their identifiers have in BiGG, VMH, KEGG or MetaCyc, so a group may be only a fragment of its pathway.

1. maltose glucohydrolase, EC 3.2.1.20
   H2O + Maltose → 2 D-Glucose  (cytosol)
   Genes: BRLA_RS20255
   KEGG R06084

2. alpha,alpha-Trehalose-6-phosphate phosphoglucohydrolase, EC 3.2.1.122, 3.2.1.93
   H2O + Trehalose 6-phosphate ⇌ D-Glucose + D-glucose-6-phosphate  (cytosol)
   Genes: BRLA_RS04640
   KEGG R06113

3. cellobiose glucohydrolase, EC 3.2.1.21
   H2O + CELB → 2 beta-D-Glucose  (cytosol)
   Genes: BRLA_RS10390
   KEGG R06092

4. CTP:alpha-D-glucose-1-phosphate cytidylyltransferase, EC 2.7.7.33
   CTP + Glucose-1-phosphate ⇌ PPi + CDP-glucose  (cytosol)
   Genes: BRLA_RS01525
   KEGG R00956

5. cellobiose glucohydrolase, EC 3.2.1.21, 3.2.1.74
   H2O + CELB → 2 D-Glucose  (cytosol)
   Genes: BRLA_RS10390
   KEGG R06104

Genes: BRLA_RS20255, BRLA_RS10390, BRLA_RS04640, BRLA_RS01525